One subsystem of KBase model GCF_000253395.1, a genome-scale metabolic model of Streptococcus thermophilus JIM 8232: 17 reactions and 5 genes.
The model file names no subsystems; reactions are grouped by the subsystem or pathway that their identifiers have in BiGG, VMH, KEGG or MetaCyc, so a group may be only a fragment of its pathway.

1. L-Glutamate:tRNA(Glu) ligase (AMP-forming), EC 6.1.1.17, 6.1.1.24
   ATP + L-Glutamate + tRNA-Glu => PPi + AMP + H+ + L-Glutamyl-tRNA-Glu  (cytosol)
   Genes: STH8232_RS08995

2. Fe(II):oxygen oxidoreductase, EC 1.16.3.1
   O2 + 4 H+ + 4 Fe2+ <=> 2 H2O + 4 fe3  (cytosol)
   Genes: STH8232_RS04025

3. protoheme ferro-lyase (protoporphyrin-forming), EC 4.99.1.1
   Protoporphyrin + Fe2+ <=> Heme + 2 H+  (cytosol)
   Genes: STH8232_RS04955

4. ATP:cobinamide Cobeta-adenosyltransferase, EC 2.5.1.17
   ATP + H+ + Cobinamide => Triphosphate + Adenosyl cobinamide  (cytosol)

5. Adenosyl cobinamide kinase, EC 2.7.1.156
   ATP + Adenosyl cobinamide => ADP + H+ + Adenosyl cobinamide phosphate  (cytosol)

6. Adenosyl cobinamide phosphate guanyltransferase, EC 2.7.7.62
   GTP + Adenosyl cobinamide phosphate => PPi + H+ + Adenosylcobinamide-GDP  (cytosol)

7. Adenosylcobalamin 5'-phosphate synthase, EC 2.7.8.26
   alpha-Ribazole + Adenosylcobinamide-GDP => H+ + GMP + Calomide  (cytosol)

8. 5-aminolevulinate hydro-lyase (adding 5-aminolevulinate and cyclizing; porphobilinogen-forming), EC 4.2.1.24
   2 5-Aminolevulinate => 2 H2O + H+ + Porphobilinogen  (cytosol)

9. porphobilinogen:(4-[2-carboxyethyl]-3-[carboxymethyl]pyrrol-2-yl)methyltransferase (hydrolysing), EC 2.5.1.61, 4.3.1.8
   H2O + 4 Porphobilinogen => 4 NH3 + Hydroxymethylbilane  (cytosol)

10. Hydroxymethylbilane hydro-lyase(cyclizing), EC 4.2.1.75
   Hydroxymethylbilane => H2O + UroporphyrinogenIII  (cytosol)

11. Uroporphyrinogen-III carboxy-lyase, EC 4.1.1.37
   4 H+ + UroporphyrinogenIII => 4 CO2 + CoproporphyrinogenIII  (cytosol)

12. Coproporphyrinogen:oxygen oxidoreductase(decarboxylating), EC 1.3.3.3
   O2 + 2 H+ + CoproporphyrinogenIII <=> 2 H2O + 2 CO2 + ProtoporphyrinogenIX  (cytosol)
   Genes: STH8232_RS06305

13. S-Adenosyl-L-methionine:uroporphyrin-III C-methyltransferase, EC 2.1.1.107
   2 S-Adenosyl-L-methionine + UroporphyrinogenIII => 2 S-Adenosyl-homocysteine + H+ + Precorrin 2  (cytosol)

14. S-Adenosyl-L-methionine:uroporphyrin-III C-methyltransferase, EC 1.3.1.76
   NAD + Precorrin 2 => NADH + 2 H+ + Sirohydrochlorin  (cytosol)

15. S-Adenosyl-L-methionine:uroporphyrin-III C-methyltransferase, EC 4.99.1.4
   Sirohydrochlorin + Fe2+ => 2 H+ + Siroheme  (cytosol)

16. Nicotinate-nucleotide:dimethylbenzimidazole phospho-D-ribosyltransferase, EC 2.4.2.21
   Nicotinate ribonucleotide + Dimethylbenzimidazole => H+ + Niacin + alpha-Ribazole 5'-phosphate  (cytosol)

17. alpha-ribazole 5-phosphate phosphatase, EC 3.1.3.73
   H2O + alpha-Ribazole 5'-phosphate => Phosphate + alpha-Ribazole  (cytosol)
   Genes: STH8232_RS00785

Subsystem: Porphyrin and chlorophyll metabolism